One subsystem of MAGs_co_12129 (ParkinsonLab/ChickenGIT_modeling), a genome-scale metabolic model of an organism or community that the file does not name: 5 reactions and 1 gene.

- H2O + H+ + Cytidine -> NH3 + Uridine in the cytosol. Cytidine aminohydrolase (EC 3.5.4.5, 3.5.4.14), no gene assigned.
- Phosphate + Uridine <-> Uracil + Ribose 1-phosphate in the cytosol. Uridine:phosphate alpha-D-ribosyltransferase (EC 2.4.2.2, 2.4.2.3), encoded by MAGs_co_12129_fna1_58067_59338.
- Ribose 1-phosphate + 5-FU <-> Phosphate + 5-Fluorouridine in the cytosol. 5-fluorouridine:phosphate alpha-D-ribosyltransferase (EC 2.4.2.2, 2.4.2.3), encoded by MAGs_co_12129_fna1_58067_59338.
- H2O + H+ + Deoxycytidine -> NH3 + Deoxyuridine in the cytosol. Deoxycytidine aminohydrolase (EC 3.5.4.5, 3.5.4.14), no gene assigned.
- H2O + H+ + 5'-Deoxy-5-fluorocytidine -> NH3 + Doxifluridine in the cytosol. 5'-deoxy-5-fluorocytidine aminohydrolase (EC 3.5.4.5, 3.5.4.14), no gene assigned.

Subsystem: pyrimidine ribonucleosides degradation